# Protein export - Haloarcula hispanica ATCC 33960
KEGG pathway hhi03060
Organism: Haloarcula hispanica ATCC 33960 (Prokaryotes > Archaea > Methanobacteriota > Haloarcula)
Projected from a reference pathway through KEGG orthologs, so not all of it need apply to this organism.
Class: Genetic Information Processing > Folding, sorting and degradation

Genes
* secY (HAH_2131): preprotein translocase subunit SecY [K03076]
* secD (HAH_0469): preprotein translocase subunit SecD [K03072]
* secF (HAH_0468): preprotein translocase subunit SecF [K03074]
* srp54 (HAH_0392): signal recognition 54 kDa protein [K03106; EC 3.6.5.4]
* HAH_1929: 7S RNA [K01983]
* ftsY (HAH_0385): signal recognition particle receptor [K03110]
* secE (HAH_1349): preprotein translocase subunit SecE [K07342]
* srp19 (HAH_0801): signal recognition particle 19 kDa protein [K03105]
* arsA1 (HAH_0839): transport ATPase (substrate arsenite) [K01551; EC 7.3.2.7, 7.3.-.-]
* arsA2 (HAH_1331): arsenical pump-driving ATPase [K01551; EC 7.3.2.7, 7.3.-.-]
* arsA3 (HAH_3012): arsenical pump-driving ATPase [K01551; EC 7.3.2.7, 7.3.-.-]
* HAH_1119: twin-arginine translocation protein, TatA/E family subunit [K03116]
* tatC1 (HAH_0133): Sec-independent protein translocase component TatC1 [K03118]
* tatC2 (HAH_0134): Sec-independent protein translocase component TatC2 [K03118]
* sec11a (HAH_0002): signal sequence peptidase [K13280; EC 3.4.21.89]
* sec11b (HAH_0003): signal sequence peptidase [K13280; EC 3.4.21.89]
* HAH_0243: peptidase S26B, signal peptidase [K13280; EC 3.4.21.89]
